29385.324 (emmamglass/PATHGENN): Primary bile acid biosynthesis
Organism: Staphylococcus saprophyticus
4 reactions and 1 gene.
The model file names no subsystems; reactions are grouped by the subsystem or pathway that their identifiers have in BiGG, VMH, KEGG or MetaCyc, so a group may be only a fragment of its pathway.
The model names genes by KEGG entries, such as cbb:CLD_2374. These are probably homologs, not this organism's own genes.

- Glycochenodeoxycholate + H2O <=> Chenodiol + Glycine in the cytosol. Glycochenodeoxycholate amidohydrolase (EC 3.5.1.24), encoded by cbb:CLD_2374.
- Glycocholate + H2O <=> Cholate + Glycine in the cytosol. Glycocholate amidohydrolase (EC 3.5.1.24), encoded by cbb:CLD_2374.
- Taurocholate + H2O <=> Taurine + Cholate in the cytosol. Taurocholate amidohydrolase (EC 3.5.1.24), encoded by cbb:CLD_2374.
- Taurochenodeoxycholate + H2O <=> Taurine + Chenodiol in the cytosol. chenodeoxycholoyltaurine amidohydrolase (EC 3.5.1.24, 3.5.1.74), encoded by cbb:CLD_2374.